Transport in an organism or community that the file does not name
Subsystem of GCF_009876375.1 (pascalaldo/bigg_models_data), a genome-scale metabolic model of an organism or community that the file does not name. It holds 122 reactions and 176 genes.
The model file names no subsystems; reactions are grouped by the subsystem or pathway that their identifiers have in BiGG, VMH, KEGG or MetaCyc, so a group may be only a fragment of its pathway.

- 2 Hydroxymethyl phenol [extracellular space] + H+ [extracellular space] ⇌ 2 Hydroxymethyl phenol [cytosol] + H+ [cytosol]. 2  hydroxymethyl phenol transport inout via proton symport, no gene assigned.
- 2-Phosphoglycolate [extracellular space] + H+ [extracellular space] ⇌ 2-Phosphoglycolate [cytosol] + H+ [cytosol]. 2 Phosphoglycolate transport inout via proton symport, no gene assigned.
- N-Acetyl-D-glucosamine [extracellular space] + Phosphoenolpyruvate [cytosol] → N-Acetyl-D-glucosamine 6-phosphate [cytosol] + Pyruvate [cytosol]. N-Acetyl-D-glucosamine transport via PEP:Pyr PTS, encoded by CLOINNGCF_009876375_13080 or (CLOINNGCF_009876375_11955 and CLOINNGCF_009876375_15940) or (CLOINNGCF_009876375_11325 and CLOINNGCF_009876375_11955 and CLOINNGCF_009876375_15940).
- D-Galactose [extracellular space] + Phosphoenolpyruvate [cytosol] ⇌ D-Galactose 6-phosphate [cytosol] + Pyruvate [cytosol]. Galactose transport via PTS, encoded by CLOINNGCF_009876375_11955 and CLOINNGCF_009876375_15940.
- Lactose [extracellular space] + Phosphoenolpyruvate [cytosol] ⇌ Lactose-6-phosphate [cytosol] + Pyruvate [cytosol]. Lactose transport via PEP:Pyr PTS, no gene assigned.
- Ala-Gln [extracellular space] + ATP [cytosol] + H2O [cytosol] → ADP [cytosol] + Ala-Gln [cytosol] + H+ [cytosol] + Phosphate [cytosol]. Dipeptide transport via ABC system ala-gln, no gene assigned.
- L-alanylglycine [extracellular space] + ATP [cytosol] + H2O [cytosol] → ADP [cytosol] + L-alanylglycine [cytosol] + H+ [cytosol] + Phosphate [cytosol]. Dipeptide transport via ABC system ala-gly, no gene assigned.
- Ala-His [extracellular space] + ATP [cytosol] + H2O [cytosol] → ADP [cytosol] + Ala-His [cytosol] + H+ [cytosol] + Phosphate [cytosol]. Dipeptide transport via ABC system ala-his, no gene assigned.
- Ala-Leu [extracellular space] + ATP [cytosol] + H2O [cytosol] → ADP [cytosol] + Ala-Leu [cytosol] + H+ [cytosol] + Phosphate [cytosol]. Dipeptide transport via ABC system ala-leu, no gene assigned.
- Ala-L-Thr-L [extracellular space] + ATP [cytosol] + H2O [cytosol] → ADP [cytosol] + Ala-L-Thr-L [cytosol] + H+ [cytosol] + Phosphate [cytosol]. Dipeptide transport via ABC system ala-thr, no gene assigned.
- L-Alanine [extracellular space] + ATP [cytosol] + H2O [cytosol] → ADP [cytosol] + L-Alanine [cytosol] + H+ [cytosol] + Phosphate [cytosol]. L-alanine transport via ABC system, encoded by CLOINNGCF_009876375_02785 or CLOINNGCF_009876375_05385 or CLOINNGCF_009876375_05390 or CLOINNGCF_009876375_06330 or (CLOINNGCF_009876375_01445 and CLOINNGCF_009876375_01450 and CLOINNGCF_009876375_01455 and CLOINNGCF_009876375_01460 and CLOINNGCF_009876375_01465).
- Arbutin [extracellular space] + Phosphoenolpyruvate [cytosol] → Arbutin 6-phosphate [cytosol] + Pyruvate [cytosol]. Arbutin transport via PEPPyr PTS, encoded by CLOINNGCF_009876375_14000 or (CLOINNGCF_009876375_11955 and CLOINNGCF_009876375_15940) or (CLOINNGCF_009876375_11955 and CLOINNGCF_009876375_15940 and CLOINNGCF_009876375_17545).
- L-Arabinose [extracellular space] + ATP [cytosol] + H2O [cytosol] → ADP [cytosol] + L-Arabinose [cytosol] + H+ [cytosol] + Phosphate [cytosol]. L-arabinose transport via ABC system (EC 3.6.3.17), encoded by CLOINNGCF_009876375_21135 and CLOINNGCF_009876375_21140.
- L-Arabinose [extracellular space] + H+ [extracellular space] → L-Arabinose [cytosol] + H+ [cytosol]. L-arabinose transport via proton symport, encoded by CLOINNGCF_009876375_21425.
- L-Ascorbate [extracellular space] + Phosphoenolpyruvate [cytosol] → L-ascorbate-6-phosphate [cytosol] + Pyruvate [cytosol]. L-ascorbate transport via PEP:Pyr PTS, encoded by CLOINNGCF_009876375_04430 and CLOINNGCF_009876375_04435 and CLOINNGCF_009876375_11955 and CLOINNGCF_009876375_15940.
- L-Aspartate [extracellular space] + ATP [cytosol] + H2O [cytosol] → ADP [cytosol] + L-Aspartate [cytosol] + H+ [cytosol] + Phosphate [cytosol]. L-aspartate transport via ABC system (EC 3.6.3.21), encoded by CLOINNGCF_009876375_02785 or CLOINNGCF_009876375_05385 or CLOINNGCF_009876375_05390 or CLOINNGCF_009876375_06330 or (CLOINNGCF_009876375_06325 and CLOINNGCF_009876375_22150).
- ATP [cytosol] + Biotin [extracellular space] + H2O [cytosol] → ADP [cytosol] + Biotin [cytosol] + H+ [cytosol] + Phosphate [cytosol]. Biotin ABC transporter, encoded by CLOINNGCF_009876375_05350 and CLOINNGCF_009876375_17570 and CLOINNGCF_009876375_17575 and CLOINNGCF_009876375_17580.
- ATP [cytosol] + Calcium [cytosol] + H2O [cytosol] → ADP [cytosol] + Calcium [extracellular space] + H+ [cytosol] + Phosphate [cytosol]. Calcium efflux  via ABC system (EC 3.6.3.8), encoded by CLOINNGCF_009876375_10985.
- ATP [cytosol] + Cadmium [cytosol] + H2O [cytosol] → ADP [cytosol] + Cadmium [extracellular space] + H+ [cytosol] + Phosphate [cytosol]. Cadmium transport out via ABC system (EC 3.6.3.3, 3.6.3.46), encoded by CLOINNGCF_009876375_02690.
- ATP [cytosol] + Choline sulfate [extracellular space] + H2O [cytosol] → ADP [cytosol] + Choline sulfate [cytosol] + H+ [cytosol] + Phosphate [cytosol]. Choline sulfate transport in via ABC system, encoded by CLOINNGCF_009876375_15865 or CLOINNGCF_009876375_16060.
- ATP [cytosol] + L-Cysteine [extracellular space] + H2O [cytosol] → ADP [cytosol] + L-Cysteine [cytosol] + H+ [cytosol] + Phosphate [cytosol]. L-cysteine transport via ABC system (EC 3.6.3.21), encoded by CLOINNGCF_009876375_02785 or CLOINNGCF_009876375_05385 or CLOINNGCF_009876375_05390 or CLOINNGCF_009876375_06330 or CLOINNGCF_009876375_15745.
- D-Alanine [extracellular space] + H+ [extracellular space] → D-Alanine [cytosol] + H+ [cytosol]. D-alanine transport via proton symport, encoded by CLOINNGCF_009876375_02670 or CLOINNGCF_009876375_20245.
- Ala L asp L [extracellular space] + ATP [cytosol] + H2O [cytosol] → ADP [cytosol] + Ala L asp L [cytosol] + H+ [cytosol] + Phosphate [cytosol]. Dipeptide transport via ABC system  ala asp, encoded by CLOINNGCF_009876375_01365 and CLOINNGCF_009876375_01425 and CLOINNGCF_009876375_01430 and CLOINNGCF_009876375_01435.
- ATP [cytosol] + Gly glu L [extracellular space] + H2O [cytosol] → ADP [cytosol] + Gly glu L [cytosol] + H+ [cytosol] + Phosphate [cytosol]. Dipeptide transport via ABC system  gly glu, encoded by CLOINNGCF_009876375_01365 and CLOINNGCF_009876375_01425 and CLOINNGCF_009876375_01430 and CLOINNGCF_009876375_01435.
- ATP [cytosol] + H2O [cytosol] + Met L ala L C8H16N2O3S [extracellular space] → ADP [cytosol] + H+ [cytosol] + Met L ala L C8H16N2O3S [cytosol] + Phosphate [cytosol]. Dipeptide transport via ABC system  met ala, encoded by CLOINNGCF_009876375_01365 and CLOINNGCF_009876375_01425 and CLOINNGCF_009876375_01430 and CLOINNGCF_009876375_01435.
- ATP [cytosol] + Gly asp L [extracellular space] + H2O [cytosol] → ADP [cytosol] + Gly asp L [cytosol] + H+ [cytosol] + Phosphate [cytosol]. Dipeptide transport via ABC system  gly asp, encoded by CLOINNGCF_009876375_01365 and CLOINNGCF_009876375_01425 and CLOINNGCF_009876375_01430 and CLOINNGCF_009876375_01435.
- ATP [cytosol] + Gly pro L C7H12N2O3 [extracellular space] + H2O [cytosol] → ADP [cytosol] + Gly pro L C7H12N2O3 [cytosol] + H+ [cytosol] + Phosphate [cytosol]. Dipeptide transport via ABC system  gly pro L, encoded by CLOINNGCF_009876375_01365 and CLOINNGCF_009876375_01425 and CLOINNGCF_009876375_01430 and CLOINNGCF_009876375_01435.
- ATP [cytosol] + Cys Gly [extracellular space] + H2O [cytosol] → ADP [cytosol] + Cys Gly [cytosol] + H+ [cytosol] + Phosphate [cytosol]. Dipeptide transport via ABC system  cgly, encoded by CLOINNGCF_009876375_01365 and CLOINNGCF_009876375_01425 and CLOINNGCF_009876375_01430 and CLOINNGCF_009876375_01435.
- Ala L glu L [extracellular space] + ATP [cytosol] + H2O [cytosol] → ADP [cytosol] + Ala L glu L [cytosol] + H+ [cytosol] + Phosphate [cytosol]. Dipeptide transport via ABC system  ala glu, encoded by CLOINNGCF_009876375_01365 and CLOINNGCF_009876375_01425 and CLOINNGCF_009876375_01430 and CLOINNGCF_009876375_01435.
- ATP [cytosol] + Gly asn L [extracellular space] + H2O [cytosol] → ADP [cytosol] + Gly asn L [cytosol] + H+ [cytosol] + Phosphate [cytosol]. Dipeptide transport via ABC system  gly asn, encoded by CLOINNGCF_009876375_01365 and CLOINNGCF_009876375_01425 and CLOINNGCF_009876375_01430 and CLOINNGCF_009876375_01435.
- H+ [extracellular space] + D-Serine [extracellular space] → H+ [cytosol] + D-Serine [cytosol]. D-serine transport via proton symport, encoded by CLOINNGCF_009876375_02670.
- ATP [cytosol] + Ethanesulfonate [extracellular space] + H2O [cytosol] → ADP [cytosol] + Ethanesulfonate [cytosol] + H+ [cytosol] + Phosphate [cytosol]. Ethanesulfonate transport via ABC system, encoded by CLOINNGCF_009876375_22000.
- ATP [cytosol] + Fe2+ [extracellular space] + H2O [cytosol] → ADP [cytosol] + Fe2+ [cytosol] + H+ [cytosol] + Phosphate [cytosol]. Iron (II) transport via ABC system, encoded by CLOINNGCF_009876375_05990 or CLOINNGCF_009876375_08640 or CLOINNGCF_009876375_09600 or CLOINNGCF_009876375_13650 or (CLOINNGCF_009876375_05990 and CLOINNGCF_009876375_05995).
- ATP [cytosol] + Iron (Fe3+) [extracellular space] + H2O [cytosol] → ADP [cytosol] + Iron (Fe3+) [cytosol] + H+ [cytosol] + Phosphate [cytosol]. Iron (III) transport via ABC system (EC 3.6.3.30), encoded by CLOINNGCF_009876375_00890 or CLOINNGCF_009876375_00895 or CLOINNGCF_009876375_00900 or CLOINNGCF_009876375_17615 or (CLOINNGCF_009876375_00890 and CLOINNGCF_009876375_00895) or (CLOINNGCF_009876375_00890 and CLOINNGCF_009876375_00900) or (CLOINNGCF_009876375_00895 and CLOINNGCF_009876375_00900) or (CLOINNGCF_009876375_00890 and CLOINNGCF_009876375_00895 and CLOINNGCF_009876375_00900).
- ATP [cytosol] + 2 Citrate [extracellular space] + Iron (Fe3+) [extracellular space] + H2O [cytosol] → ADP [cytosol] + 2 Citrate [cytosol] + Iron (Fe3+) [cytosol] + H+ [cytosol] + Phosphate [cytosol]. Iron  III  dicitrate transport via ABC system, encoded by CLOINNGCF_009876375_00890 or CLOINNGCF_009876375_00900 or (CLOINNGCF_009876375_00890 and CLOINNGCF_009876375_00900).
- D-Fructose [extracellular space] + Phosphoenolpyruvate [cytosol] → D-Fructose 1-phosphate [cytosol] + Pyruvate [cytosol]. D-fructose transport via PEP:Pyr PTS, encoded by CLOINNGCF_009876375_12540 or CLOINNGCF_009876375_13550 or (CLOINNGCF_009876375_03425 and CLOINNGCF_009876375_03430) or (CLOINNGCF_009876375_04405 and CLOINNGCF_009876375_05315) or (CLOINNGCF_009876375_11170 and CLOINNGCF_009876375_11175) or (CLOINNGCF_009876375_11345 and CLOINNGCF_009876375_11350) or (CLOINNGCF_009876375_01710 and CLOINNGCF_009876375_11955 and CLOINNGCF_009876375_15940) or (CLOINNGCF_009876375_06030 and CLOINNGCF_009876375_11435 and CLOINNGCF_009876375_11440) or (CLOINNGCF_009876375_08620 and CLOINNGCF_009876375_11955 and CLOINNGCF_009876375_15940) or (CLOINNGCF_009876375_08625 and CLOINNGCF_009876375_11955 and CLOINNGCF_009876375_15940) or (CLOINNGCF_009876375_08630 and CLOINNGCF_009876375_11955 and CLOINNGCF_009876375_15940) or (CLOINNGCF_009876375_11955 and CLOINNGCF_009876375_12545 and CLOINNGCF_009876375_15940) or (CLOINNGCF_009876375_11955 and CLOINNGCF_009876375_13550 and CLOINNGCF_009876375_15940) or (CLOINNGCF_009876375_06805 and CLOINNGCF_009876375_10140 and CLOINNGCF_009876375_13010 and CLOINNGCF_009876375_18400) or (CLOINNGCF_009876375_10240 and CLOINNGCF_009876375_16805 and CLOINNGCF_009876375_17765 and CLOINNGCF_009876375_18105) or (CLOINNGCF_009876375_22090 and CLOINNGCF_009876375_22095 and CLOINNGCF_009876375_22100 and CLOINNGCF_009876375_22110) or (CLOINNGCF_009876375_10135 and CLOINNGCF_009876375_11955 and CLOINNGCF_009876375_15940 and CLOINNGCF_009876375_17875 and CLOINNGCF_009876375_17885).
- Galactitol [extracellular space] + Phosphoenolpyruvate [cytosol] → Galactitol 1-phosphate [cytosol] + Pyruvate [cytosol]. Galactitol transport via PEP:Pyr PTS, encoded by (CLOINNGCF_009876375_11955 and CLOINNGCF_009876375_15940) or (CLOINNGCF_009876375_01905 and CLOINNGCF_009876375_03610 and CLOINNGCF_009876375_03620) or (CLOINNGCF_009876375_01905 and CLOINNGCF_009876375_04190 and CLOINNGCF_009876375_17095) or (CLOINNGCF_009876375_01910 and CLOINNGCF_009876375_03610 and CLOINNGCF_009876375_08230) or (CLOINNGCF_009876375_01905 and CLOINNGCF_009876375_03610 and CLOINNGCF_009876375_11955 and CLOINNGCF_009876375_15940 and CLOINNGCF_009876375_17095).
- D-Glucosamine [extracellular space] + Phosphoenolpyruvate [cytosol] → D-Glucosamine 6-phosphate [cytosol] + Pyruvate [cytosol]. D-glucosamine transport via PEP:Pyr PTS, encoded by CLOINNGCF_009876375_13695 or CLOINNGCF_009876375_17545 or (CLOINNGCF_009876375_11955 and CLOINNGCF_009876375_15940) or (CLOINNGCF_009876375_11955 and CLOINNGCF_009876375_15940 and CLOINNGCF_009876375_18445).
- ATP [cytosol] + D-Glucose [extracellular space] + H2O [cytosol] → ADP [cytosol] + D-Glucose [cytosol] + H+ [cytosol] + Phosphate [cytosol]. D-glucose transport via ABC system (EC 3.6.3.17), encoded by CLOINNGCF_009876375_21535 or (CLOINNGCF_009876375_03520 and CLOINNGCF_009876375_21135 and CLOINNGCF_009876375_21140).
- D-Glucose [extracellular space] + Phosphoenolpyruvate [cytosol] → D-Glucose 6-phosphate [cytosol] + Pyruvate [cytosol]. D-glucose transport via PEP:Pyr PTS, encoded by CLOINNGCF_009876375_13080 or CLOINNGCF_009876375_14570 or CLOINNGCF_009876375_15685 or CLOINNGCF_009876375_17545 or (CLOINNGCF_009876375_12930 and CLOINNGCF_009876375_13070) or (CLOINNGCF_009876375_08620 and CLOINNGCF_009876375_11955 and CLOINNGCF_009876375_15940) or (CLOINNGCF_009876375_08625 and CLOINNGCF_009876375_11955 and CLOINNGCF_009876375_15940) or (CLOINNGCF_009876375_08630 and CLOINNGCF_009876375_11955 and CLOINNGCF_009876375_15940) or (CLOINNGCF_009876375_11325 and CLOINNGCF_009876375_11955 and CLOINNGCF_009876375_15940) or (CLOINNGCF_009876375_08610 and CLOINNGCF_009876375_11325 and CLOINNGCF_009876375_11955 and CLOINNGCF_009876375_15940).
- ATP [cytosol] + L-Glutamine [extracellular space] + H2O [cytosol] → ADP [cytosol] + L-Glutamine [cytosol] + H+ [cytosol] + Phosphate [cytosol]. L-glutamine transport via ABC system (EC 3.6.3.21), encoded by CLOINNGCF_009876375_02785 or CLOINNGCF_009876375_05385 or CLOINNGCF_009876375_05390 or CLOINNGCF_009876375_06330 or CLOINNGCF_009876375_15745.
- ATP [cytosol] + L-Glutamate [extracellular space] + H2O [cytosol] → ADP [cytosol] + L-Glutamate [cytosol] + H+ [cytosol] + Phosphate [cytosol]. L-glutamate transport via ABC system (EC 3.6.3.21), encoded by CLOINNGCF_009876375_02785 or CLOINNGCF_009876375_05385 or CLOINNGCF_009876375_05390 or CLOINNGCF_009876375_06330 or (CLOINNGCF_009876375_06325 and CLOINNGCF_009876375_22150).
- L-Glutamate [extracellular space] + Sodium [extracellular space] → L-Glutamate [cytosol] + Sodium [cytosol]. Na+/glutamate symport, encoded by CLOINNGCF_009876375_17590.
- ATP [cytosol] + Glycine betaine [extracellular space] + H2O [cytosol] → ADP [cytosol] + Glycine betaine [cytosol] + H+ [cytosol] + Phosphate [cytosol]. Glycine betaine transport via ABC system, encoded by CLOINNGCF_009876375_04055 or CLOINNGCF_009876375_15865 or CLOINNGCF_009876375_16060 or (CLOINNGCF_009876375_16060 and CLOINNGCF_009876375_21625 and CLOINNGCF_009876375_21630).
- ATP [cytosol] + Glycerol 3-phosphate [extracellular space] + H2O [cytosol] → ADP [cytosol] + Glycerol 3-phosphate [cytosol] + H+ [cytosol] + Phosphate [cytosol]. Sn-Glycerol 3-phosphate transport via ABC system (EC 3.6.3.20), encoded by CLOINNGCF_009876375_03520.
- ATP [cytosol] + Gly-Cys [extracellular space] + H2O [cytosol] → ADP [cytosol] + Gly-Cys [cytosol] + Phosphate [cytosol]. Gly-Cys ABC transporters, no gene assigned.
- ATP [cytosol] + Gly-Gln [extracellular space] + H2O [cytosol] → ADP [cytosol] + Gly-Gln [cytosol] + H+ [cytosol] + Phosphate [cytosol]. Dipeptide transport via ABC system gly-gln, no gene assigned.
- ATP [cytosol] + Glycine-glycine-glutamine tripeptide [extracellular space] + H2O [cytosol] → ADP [cytosol] + Glycine-glycine-glutamine tripeptide [cytosol] + H+ [cytosol] + Phosphate [cytosol]. Tripeptide transport, no gene assigned.
- ATP [cytosol] + Gly-Leu [extracellular space] + H2O [cytosol] → ADP [cytosol] + Gly-Leu [cytosol] + Phosphate [cytosol]. Gly-Leu ABC transporters, no gene assigned.
- ATP [cytosol] + Gly-Met [extracellular space] + H2O [cytosol] → ADP [cytosol] + Gly-Met [cytosol] + H+ [cytosol] + Phosphate [cytosol]. Dipeptide transport via ABC system gly-met, no gene assigned.
- ATP [cytosol] + Gly-Phe [extracellular space] + H2O [cytosol] → ADP [cytosol] + Gly-Phe [cytosol] + Phosphate [cytosol]. Gly-Phe ABC transporters, no gene assigned.
- ATP [cytosol] + Gly-Tyr [extracellular space] + H2O [cytosol] → ADP [cytosol] + Gly-Tyr [cytosol] + Phosphate [cytosol]. Gly-Try ABC transporters, no gene assigned.
- ATP [cytosol] + Reduced glutathione [extracellular space] + H2O [cytosol] → ADP [cytosol] + Reduced glutathione [cytosol] + H+ [cytosol] + Phosphate [cytosol]. Glutathione transport, encoded by CLOINNGCF_009876375_15745 or CLOINNGCF_009876375_15915 or CLOINNGCF_009876375_22150.
- Hydrogen sulfide [cytosol] ⇌ Hydrogen sulfide [extracellular space]. H2s transport (diffusion), spontaneous (no gene).
- ATP [cytosol] + H2O [cytosol] + L-Histidine [extracellular space] → ADP [cytosol] + H+ [cytosol] + L-Histidine [cytosol] + Phosphate [cytosol]. L-histidine transport via ABC system (EC 3.6.3.21), encoded by CLOINNGCF_009876375_02785 or CLOINNGCF_009876375_05385 or CLOINNGCF_009876375_05390 or CLOINNGCF_009876375_06330.
- H+ [extracellular space] + Hydroquinone [extracellular space] ⇌ H+ [cytosol] + Hydroquinone [cytosol]. Hydroquinone transport inout via proton symport, no gene assigned.
- ATP [cytosol] + H2O [cytosol] + L-Isoleucine [extracellular space] → ADP [cytosol] + H+ [cytosol] + L-Isoleucine [cytosol] + Phosphate [cytosol]. L-isoleucine transport via ABC system, encoded by CLOINNGCF_009876375_02785 or CLOINNGCF_009876375_05385 or CLOINNGCF_009876375_05390 or CLOINNGCF_009876375_06330 or (CLOINNGCF_009876375_01445 and CLOINNGCF_009876375_01450 and CLOINNGCF_009876375_01455 and CLOINNGCF_009876375_01460 and CLOINNGCF_009876375_01465).
- H+ [extracellular space] + L-Isoleucine [extracellular space] → H+ [cytosol] + L-Isoleucine [cytosol]. L isoleucine reversible transport via proton symport, encoded by CLOINNGCF_009876375_20160 or CLOINNGCF_009876375_21525 or (CLOINNGCF_009876375_21520 and CLOINNGCF_009876375_21525).
- ATP [cytosol] + H2O [cytosol] + Myo-Inositol [extracellular space] → ADP [cytosol] + H+ [cytosol] + Myo-Inositol [cytosol] + Phosphate [cytosol]. Inositol transport in via ABC transport, encoded by CLOINNGCF_009876375_21535.
- ATP [cytosol] + H2O [cytosol] + Potassium [extracellular space] → ADP [cytosol] + H+ [cytosol] + Potassium [cytosol] + Phosphate [cytosol]. Potassium ABC transporter (EC 3.6.3.10, 3.6.3.12), encoded by CLOINNGCF_009876375_05695 or (CLOINNGCF_009876375_05685 and CLOINNGCF_009876375_05690).
- Potassium [extracellular space] ⇌ Potassium [cytosol]. Potassium transport via uniport (facilitated diffusion), encoded by CLOINNGCF_009876375_05660 or CLOINNGCF_009876375_19310 or (CLOINNGCF_009876375_05665 and CLOINNGCF_009876375_05670).
- ATP [cytosol] + H2O [cytosol] + L-Leucine [extracellular space] → ADP [cytosol] + H+ [cytosol] + L-Leucine [cytosol] + Phosphate [cytosol]. L-leucine transport via ABC system, encoded by CLOINNGCF_009876375_02785 or CLOINNGCF_009876375_05385 or CLOINNGCF_009876375_05390 or CLOINNGCF_009876375_06330 or (CLOINNGCF_009876375_01445 and CLOINNGCF_009876375_01450 and CLOINNGCF_009876375_01455 and CLOINNGCF_009876375_01460 and CLOINNGCF_009876375_01465).
- H+ [extracellular space] + L-Leucine [extracellular space] → H+ [cytosol] + L-Leucine [cytosol]. L leucine reversible transport via proton symport, encoded by CLOINNGCF_009876375_20160 or CLOINNGCF_009876375_21525 or (CLOINNGCF_009876375_21520 and CLOINNGCF_009876375_21525).
- ATP [cytosol] + H2O [cytosol] + Lysine-glutamine-glycine tripeptide [extracellular space] → ADP [cytosol] + H+ [cytosol] + Lysine-glutamine-glycine tripeptide [cytosol] + Phosphate [cytosol]. Tripeptide transport, no gene assigned.
- ATP [cytosol] + H2O [cytosol] + Maltoheptaose [extracellular space] → ADP [cytosol] + H+ [cytosol] + Maltoheptaose [cytosol] + Phosphate [cytosol]. MALTHPabc, encoded by CLOINNGCF_009876375_21535.
- ATP [cytosol] + H2O [cytosol] + Maltohexaose [extracellular space] → ADP [cytosol] + H+ [cytosol] + Maltohexaose [cytosol] + Phosphate [cytosol]. Maltohexaose transport via ABC system, encoded by CLOINNGCF_009876375_21405.
- ATP [cytosol] + H2O [cytosol] + Maltotriose [extracellular space] → ADP [cytosol] + H+ [cytosol] + Maltotriose [cytosol] + Phosphate [cytosol]. Maltotriose transport via ABC system (EC 3.6.3), encoded by CLOINNGCF_009876375_21405.
- ATP [cytosol] + H2O [cytosol] + Maltose [extracellular space] → ADP [cytosol] + H+ [cytosol] + Maltose [cytosol] + Phosphate [cytosol]. Maltose transport via ABC system (EC 3.6.3.19), encoded by CLOINNGCF_009876375_21405 or CLOINNGCF_009876375_21420 or CLOINNGCF_009876375_21535 or (CLOINNGCF_009876375_03520 and CLOINNGCF_009876375_21135 and CLOINNGCF_009876375_21140).
- Maltose [extracellular space] + Phosphoenolpyruvate [cytosol] → Maltose 6'-phosphate [cytosol] + Pyruvate [cytosol]. Maltose transport via PEP:Pyr PTS, encoded by (CLOINNGCF_009876375_12930 and CLOINNGCF_009876375_13070) or (CLOINNGCF_009876375_04250 and CLOINNGCF_009876375_11955 and CLOINNGCF_009876375_15940) or (CLOINNGCF_009876375_08610 and CLOINNGCF_009876375_11325 and CLOINNGCF_009876375_11955 and CLOINNGCF_009876375_15940).
- 2 H+ [extracellular space] + L-Lactate [cytosol] + L-Malate [extracellular space] + Sodium [cytosol] → 2 H+ [cytosol] + L-Lactate [extracellular space] + L-Malate [cytosol] + Sodium [extracellular space]. Malate HNa lactate antiporter, encoded by CLOINNGCF_009876375_17680.
- L-Malate [extracellular space] + Sodium [extracellular space] → L-Malate [periplasm] + Sodium [periplasm]. Na+/malate symporter, no gene assigned.
- D-Mannose [extracellular space] + Phosphoenolpyruvate [cytosol] → D-Mannose 6-phosphate [cytosol] + Pyruvate [cytosol]. D-mannose transport via PEP:Pyr PTS, encoded by (CLOINNGCF_009876375_01320 and CLOINNGCF_009876375_11345) or (CLOINNGCF_009876375_03425 and CLOINNGCF_009876375_11345) or (CLOINNGCF_009876375_04405 and CLOINNGCF_009876375_05315) or (CLOINNGCF_009876375_06030 and CLOINNGCF_009876375_11435 and CLOINNGCF_009876375_11440) or (CLOINNGCF_009876375_08620 and CLOINNGCF_009876375_11955 and CLOINNGCF_009876375_15940) or (CLOINNGCF_009876375_08625 and CLOINNGCF_009876375_11955 and CLOINNGCF_009876375_15940) or (CLOINNGCF_009876375_08630 and CLOINNGCF_009876375_11955 and CLOINNGCF_009876375_15940) or (CLOINNGCF_009876375_11955 and CLOINNGCF_009876375_15940 and CLOINNGCF_009876375_19065) or (CLOINNGCF_009876375_03430 and CLOINNGCF_009876375_11325 and CLOINNGCF_009876375_11955 and CLOINNGCF_009876375_15940) or (CLOINNGCF_009876375_06805 and CLOINNGCF_009876375_10140 and CLOINNGCF_009876375_13010 and CLOINNGCF_009876375_18400) or (CLOINNGCF_009876375_10240 and CLOINNGCF_009876375_16805 and CLOINNGCF_009876375_17765 and CLOINNGCF_009876375_18105) or (CLOINNGCF_009876375_22090 and CLOINNGCF_009876375_22095 and CLOINNGCF_009876375_22100 and CLOINNGCF_009876375_22110).
- ATP [cytosol] + H2O [cytosol] + L-Methionine Sulfoxide [extracellular space] → ADP [cytosol] + H+ [cytosol] + L-Methionine Sulfoxide [cytosol] + Phosphate [cytosol]. L-Methionine S-oxide transport via ABC system, encoded by CLOINNGCF_009876375_05930.
- ATP [cytosol] + H2O [cytosol] + L-methionine-R-sulfoxide [extracellular space] → ADP [cytosol] + H+ [cytosol] + L-methionine-R-sulfoxide [cytosol] + Phosphate [cytosol]. L-Methionine R-oxide transport via ABC system, encoded by CLOINNGCF_009876375_05930.
- ATP [cytosol] + H2O [cytosol] + L Methionine S oxide [extracellular space] → ADP [cytosol] + H+ [cytosol] + L Methionine S oxide [cytosol] + Phosphate [cytosol]. L methionine S oxide transport via ABC system, encoded by CLOINNGCF_009876375_05940 or CLOINNGCF_009876375_06330.
- ATP [cytosol] + H2O [cytosol] + L-Methionine [extracellular space] → ADP [cytosol] + H+ [cytosol] + L-Methionine [cytosol] + Phosphate [cytosol]. L-methionine transport via ABC system, encoded by CLOINNGCF_009876375_02785 or CLOINNGCF_009876375_05385 or CLOINNGCF_009876375_05390 or CLOINNGCF_009876375_05940 or CLOINNGCF_009876375_06330 or CLOINNGCF_009876375_11900 or (CLOINNGCF_009876375_05930 and CLOINNGCF_009876375_11900) or (CLOINNGCF_009876375_05935 and CLOINNGCF_009876375_05940).
- Magnesium [cytosol] ⇌ Magnesium [extracellular space]. Magnesium transport in/out via permease (no H+), encoded by CLOINNGCF_009876375_02655 or CLOINNGCF_009876375_05050 or CLOINNGCF_009876375_05750 or CLOINNGCF_009876375_06560 or CLOINNGCF_009876375_15630 or CLOINNGCF_009876375_16460.
- D-Mannitol [extracellular space] + Phosphoenolpyruvate [cytosol] → D-Mannitol 1-phosphate [cytosol] + Pyruvate [cytosol]. Mannitol transport via PEP:Pyr PTS, encoded by CLOINNGCF_009876375_14470 or (CLOINNGCF_009876375_11955 and CLOINNGCF_009876375_15940) or (CLOINNGCF_009876375_11955 and CLOINNGCF_009876375_14470 and CLOINNGCF_009876375_15940) or (CLOINNGCF_009876375_11955 and CLOINNGCF_009876375_14475 and CLOINNGCF_009876375_15940).
- ATP [cytosol] + H2O [cytosol] + Manganese [extracellular space] → ADP [cytosol] + H+ [cytosol] + Manganese [cytosol] + Phosphate [cytosol]. Manganese transport via ABC system (EC 3.6.3.35), encoded by CLOINNGCF_009876375_00900 or CLOINNGCF_009876375_20745.
- ATP [cytosol] + H2O [cytosol] + Methanesulfonate [extracellular space] → ADP [cytosol] + H+ [cytosol] + Methanesulfonate [cytosol] + Phosphate [cytosol]. Methanesulfonate transport via ABC system, encoded by CLOINNGCF_009876375_22000.
- 2 H+ [extracellular space] + Sodium [cytosol] → 2 H+ [cytosol] + Sodium [extracellular space]. Sodium proton antiporter (H:NA is 2), encoded by CLOINNGCF_009876375_03025.
- H+ [periplasm] + Ammonium [periplasm] → H+ [cytosol] + Ammonium [cytosol]. Ammonia ireversible transport (periplasm), encoded by CLOINNGCF_009876375_09020.
- ATP [cytosol] + H2O [cytosol] + Phosphate [extracellular space] → ADP [cytosol] + H+ [cytosol] + 2 Phosphate [cytosol]. Phosphate transport via ABC system (EC 3.6.3.27), encoded by CLOINNGCF_009876375_10040 or CLOINNGCF_009876375_10810 or CLOINNGCF_009876375_14790 or CLOINNGCF_009876375_14795 or CLOINNGCF_009876375_14800 or (CLOINNGCF_009876375_14785 and CLOINNGCF_009876375_14800).
- ATP [cytosol] + H2O [cytosol] + Proline-histidine-glutamine tripeptide [extracellular space] → ADP [cytosol] + H+ [cytosol] + Phosphate [cytosol] + Proline-histidine-glutamine tripeptide [cytosol]. Tripeptide Opp3 transport, encoded by CLOINNGCF_009876375_01425.
- ATP [cytosol] + H2O [cytosol] + L-Proline [extracellular space] → ADP [cytosol] + H+ [cytosol] + Phosphate [cytosol] + L-Proline [cytosol]. L-proline transport via ABC system, encoded by CLOINNGCF_009876375_02785 or CLOINNGCF_009876375_05385 or CLOINNGCF_009876375_05390 or CLOINNGCF_009876375_06330 or CLOINNGCF_009876375_16060 or (CLOINNGCF_009876375_12230 and CLOINNGCF_009876375_16065).
- ATP [cytosol] + H2O [cytosol] + Putrescine [extracellular space] → ADP [cytosol] + H+ [cytosol] + Phosphate [cytosol] + Putrescine [cytosol]. Putrescine transport via ABC system (EC 3.6.3.31), encoded by CLOINNGCF_009876375_17615 or CLOINNGCF_009876375_19370 or (CLOINNGCF_009876375_17515 and CLOINNGCF_009876375_18460) or (CLOINNGCF_009876375_17615 and CLOINNGCF_009876375_18460) or (CLOINNGCF_009876375_18460 and CLOINNGCF_009876375_18465 and CLOINNGCF_009876375_18470).
- H+ [extracellular space] + Riboflavin C17H20N4O6 [extracellular space] → H+ [cytosol] + Riboflavin C17H20N4O6 [cytosol]. Riboflavin transport in via proton symport, encoded by CLOINNGCF_009876375_18530 or (CLOINNGCF_009876375_17570 and CLOINNGCF_009876375_17575 and CLOINNGCF_009876375_17580).
- Phosphoenolpyruvate [cytosol] + Salicin [extracellular space] → Pyruvate [cytosol] + Salicin 6-phosphate [cytosol]. Salicin transport via PEP:Pyr PTS, encoded by CLOINNGCF_009876375_14000 or (CLOINNGCF_009876375_11955 and CLOINNGCF_009876375_15940) or (CLOINNGCF_009876375_11955 and CLOINNGCF_009876375_15940 and CLOINNGCF_009876375_17545).
- ATP [cytosol] + H2O [cytosol] + Serine-glutamine-glycine tripeptide [extracellular space] → ADP [cytosol] + H+ [cytosol] + Phosphate [cytosol] + Serine-glutamine-glycine tripeptide [cytosol]. Tripeptide transport, encoded by CLOINNGCF_009876375_01425.
- ATP [cytosol] + H2O [cytosol] + Iron bound extracellular staphyloferrin A [extracellular space] → ADP [cytosol] + Fe2+ [cytosol] + H+ [cytosol] + Phosphate [cytosol] + Staphyloferrin A [cytosol]. Siderophore Mediated Iron Acquisition: Staphyloferrin B transport via ABC, encoded by CLOINNGCF_009876375_09600.
- ATP [cytosol] + H2O [cytosol] + Staphyloferrin A [cytosol] → ADP [cytosol] + H+ [cytosol] + Phosphate [cytosol] + Staphyloferrin A [extracellular space]. Siderophore Mediated Iron Acquisition: Staphyloferrin A export, encoded by CLOINNGCF_009876375_09600.
- Staphyloferrin A [cytosol] → Staphyloferrin A [extracellular space]. STFRNAt, encoded by CLOINNGCF_009876375_18495.
- H+ [extracellular space] + Sulfate [extracellular space] → H+ [cytosol] + Sulfate [cytosol]. Sulfate transport in via proton symport, encoded by CLOINNGCF_009876375_05645.
- ATP [cytosol] + H2O [cytosol] + Spermidine [extracellular space] → ADP [cytosol] + H+ [cytosol] + Phosphate [cytosol] + Spermidine [cytosol]. Spermidine transport via ABC system (EC 3.6.3.31), encoded by CLOINNGCF_009876375_18460 or CLOINNGCF_009876375_18470 or CLOINNGCF_009876375_19370 or (CLOINNGCF_009876375_17515 and CLOINNGCF_009876375_18460) or (CLOINNGCF_009876375_17615 and CLOINNGCF_009876375_18460).
- Phosphoenolpyruvate [cytosol] + Sucrose [extracellular space] → Pyruvate [cytosol] + Sucrose 6-phosphate [cytosol]. Sucrose transport via PEP:Pyr PTS, encoded by CLOINNGCF_009876375_13695 or (CLOINNGCF_009876375_11955 and CLOINNGCF_009876375_15940) or (CLOINNGCF_009876375_11955 and CLOINNGCF_009876375_15940 and CLOINNGCF_009876375_18445).
- ATP [cytosol] + H2O [cytosol] + Sulfate [extracellular space] → ADP [cytosol] + H+ [cytosol] + Phosphate [cytosol] + Sulfate [cytosol]. Sulfate transport via ABC system (EC 3.6.3.25), encoded by CLOINNGCF_009876375_06735 or CLOINNGCF_009876375_17615 or CLOINNGCF_009876375_19370.
- Sulfur [extracellular space] ⇌ Sulfur [cytosol]. Sulfur diffusion, spontaneous (no gene).
- Phosphoenolpyruvate [cytosol] + Trehalose [extracellular space] → Pyruvate [cytosol] + Alpha,alpha'-Trehalose 6-phosphate [cytosol]. Trehalose transport via PEP:Pyr PTS (EC 2.7.1.69), encoded by CLOINNGCF_009876375_11955 and CLOINNGCF_009876375_15940.
- H+ [extracellular space] + Uracil [extracellular space] → H+ [cytosol] + Uracil [cytosol]. Uracil transport in via proton symport, encoded by CLOINNGCF_009876375_10990.
- ATP [cytosol] + H2O [cytosol] + L-Valine [extracellular space] → ADP [cytosol] + H+ [cytosol] + Phosphate [cytosol] + L-Valine [cytosol]. L-valine transport via ABC system, encoded by CLOINNGCF_009876375_02785 or CLOINNGCF_009876375_05385 or CLOINNGCF_009876375_05390 or CLOINNGCF_009876375_06330 or (CLOINNGCF_009876375_01445 and CLOINNGCF_009876375_01450 and CLOINNGCF_009876375_01455 and CLOINNGCF_009876375_01460 and CLOINNGCF_009876375_01465).
- H+ [extracellular space] + L-Valine [extracellular space] → H+ [cytosol] + L-Valine [cytosol]. L valine reversible transport via proton symport, encoded by CLOINNGCF_009876375_20160 or CLOINNGCF_009876375_21525 or (CLOINNGCF_009876375_21520 and CLOINNGCF_009876375_21525).
- H+ [extracellular space] + Xanthine [extracellular space] → H+ [cytosol] + Xanthine [cytosol]. Xanthine transport in via proton symport, encoded by CLOINNGCF_009876375_00880.
- ATP [cytosol] + H2O [cytosol] + D-Xylose [extracellular space] → ADP [cytosol] + H+ [cytosol] + Phosphate [cytosol] + D-Xylose [cytosol]. D-xylose transport via ABC system, encoded by (CLOINNGCF_009876375_09215 and CLOINNGCF_009876375_09225) or (CLOINNGCF_009876375_15920 and CLOINNGCF_009876375_15925 and CLOINNGCF_009876375_15930).
- H+ [extracellular space] + D-Xylose [extracellular space] → H+ [cytosol] + D-Xylose [cytosol]. D-xylose transport in via proton symport, encoded by CLOINNGCF_009876375_21425.
- ATP [cytosol] + H2O [cytosol] + Zinc [extracellular space] → ADP [cytosol] + H+ [cytosol] + Phosphate [cytosol] + Zinc [cytosol]. Zinc transport via ABC system (EC 3.6.3.5), encoded by CLOINNGCF_009876375_02690 or CLOINNGCF_009876375_14435 or CLOINNGCF_009876375_15135 or CLOINNGCF_009876375_15880 or CLOINNGCF_009876375_16680 or (CLOINNGCF_009876375_00240 and CLOINNGCF_009876375_15135) or (CLOINNGCF_009876375_14435 and CLOINNGCF_009876375_15910).
- Folate [extracellular space] → Folate [cytosol]. Facilitated diffusion, encoded by CLOINNGCF_009876375_17570 and CLOINNGCF_009876375_17575 and CLOINNGCF_009876375_17580.
- R Acetoin [extracellular space] + ATP [cytosol] + H2O [cytosol] → R Acetoin [cytosol] + ADP [cytosol] + H+ [cytosol] + Phosphate [cytosol]. Acetoin transport via ABC system, encoded by CLOINNGCF_009876375_15540 or (CLOINNGCF_009876375_04215 and CLOINNGCF_009876375_11720 and CLOINNGCF_009876375_15535).
- R Acetoin [cytosol] + ATP [cytosol] + H2O [cytosol] → R Acetoin [extracellular space] + ADP [cytosol] + H+ [cytosol] + Phosphate [cytosol]. Acetoin efflux  via ABC system, encoded by CLOINNGCF_009876375_04215 and CLOINNGCF_009876375_11720 and CLOINNGCF_009876375_15535.
- ATP [cytosol] + Choline [extracellular space] + H2O [cytosol] → ADP [cytosol] + Choline [cytosol] + H+ [cytosol] + Phosphate [cytosol]. Choline transport via ABC system, encoded by CLOINNGCF_009876375_04055 or CLOINNGCF_009876375_15865 or CLOINNGCF_009876375_16060 or (CLOINNGCF_009876375_16060 and CLOINNGCF_009876375_21625 and CLOINNGCF_009876375_21630).
- ATP [cytosol] + Choline [cytosol] + H2O [cytosol] → ADP [cytosol] + Choline [extracellular space] + H+ [cytosol] + Phosphate [cytosol]. T00114b, no gene assigned.
- Co2+ [cytosol] ⇌ Co2+ [extracellular space]. Cobalt (Co+2) transport via diffusion (extracellular to cytoplasm), encoded by CLOINNGCF_009876375_02655 or CLOINNGCF_009876375_05750 or CLOINNGCF_009876375_06560.
- ATP [cytosol] + Co2+ [extracellular space] + H2O [cytosol] → ADP [cytosol] + Co2+ [cytosol] + H+ [cytosol] + Phosphate [cytosol]. Cobalt transport via ABC system, encoded by (CLOINNGCF_009876375_14040 and CLOINNGCF_009876375_14045) or (CLOINNGCF_009876375_14435 and CLOINNGCF_009876375_15910) or (CLOINNGCF_009876375_17570 and CLOINNGCF_009876375_17575 and CLOINNGCF_009876375_17580).
- ATP [cytosol] + Copper [extracellular space] + H2O [cytosol] → ADP [cytosol] + Copper [cytosol] + H+ [cytosol] + Phosphate [cytosol]. Copper transport via ABC system (EC 3.6.3.4), encoded by CLOINNGCF_009876375_08665 or CLOINNGCF_009876375_21280.
- ATP [cytosol] + Copper [cytosol] + H2O [cytosol] → ADP [cytosol] + Copper [extracellular space] + H+ [cytosol] + Phosphate [cytosol]. Copper export via ATPase (EC 3.6.3.4), encoded by CLOINNGCF_009876375_08665 or CLOINNGCF_009876375_19440.
- ATP [cytosol] + H2O [cytosol] + D-Methionine [extracellular space] → ADP [cytosol] + H+ [cytosol] + D-Methionine [cytosol] + Phosphate [cytosol]. D-methionine transport via ABC system, encoded by CLOINNGCF_009876375_05940 or CLOINNGCF_009876375_06330 or CLOINNGCF_009876375_11900 or (CLOINNGCF_009876375_05930 and CLOINNGCF_009876375_11885) or (CLOINNGCF_009876375_05930 and CLOINNGCF_009876375_11900) or (CLOINNGCF_009876375_05935 and CLOINNGCF_009876375_05940).
- H+ [extracellular space] + D-Methionine [cytosol] → H+ [cytosol] + D-Methionine [extracellular space]. Methionine antiporter, encoded by CLOINNGCF_009876375_07920.
- ATP [cytosol] + H2O [cytosol] + Nickel [extracellular space] → ADP [cytosol] + H+ [cytosol] + Nickel [cytosol] + Phosphate [cytosol]. Nickel transport via ABC system (EC 3.6.3.24), encoded by CLOINNGCF_009876375_11885 or CLOINNGCF_009876375_14435 or (CLOINNGCF_009876375_14435 and CLOINNGCF_009876375_15910).
- Nickel [cytosol] ⇌ Nickel [extracellular space]. Nickel transport in/out via permease(noH+), encoded by CLOINNGCF_009876375_05750.
- ATP [cytosol] + H2O [cytosol] + D-Ribose [extracellular space] → ADP [cytosol] + H+ [cytosol] + Phosphate [cytosol] + D-Ribose [cytosol]. D-ribose transport via ABC system (EC 3.6.3.17), encoded by CLOINNGCF_009876375_09215 or CLOINNGCF_009876375_09220 or CLOINNGCF_009876375_13765 or CLOINNGCF_009876375_21535 or (CLOINNGCF_009876375_03505 and CLOINNGCF_009876375_09215) or (CLOINNGCF_009876375_03505 and CLOINNGCF_009876375_09215 and CLOINNGCF_009876375_09225) or (CLOINNGCF_009876375_03520 and CLOINNGCF_009876375_21135 and CLOINNGCF_009876375_21140).
- ATP [cytosol] + H2O [cytosol] + D-Ribose [cytosol] → ADP [cytosol] + H+ [cytosol] + Phosphate [cytosol] + D-Ribose [extracellular space]. D ribose transport out via ABC system, encoded by CLOINNGCF_009876375_03505 and CLOINNGCF_009876375_09215.
Boundary reactions, extracellular space, both ways: 4-Hydroxy-benzyl alcohol; Chloride.